# Cardiolipin Biosynthesis CL(11:0/i-13:0/i-19:0/22:0) (SMP0614305)

Organism: Rattus norvegicus
Category: Metabolite Pathway / Metabolic
Propagated by homology from SMP0187501

## Summary
Cardiolipin (CL) is an important component of the inner mitochondrial membrane where it constitutes about 20% of the total lipid composition. It is essential for the optimal function of numerous enzymes that are involved in mitochondrial energy metabolism (Wikipedia). Cardiolipin biosynthesis occurs mainly in the mitochondria, but there also exists an alternative synthesis route for CDP-diacylglycerol that takes place in the endoplasmic reticulum. This second route may supplement this pathway. All membrane-localized enzymes are coloured dark green in the image. First, dihydroxyacetone phosphate (or glycerone phosphate) from glycolysis is used by the cytosolic enzyme glycerol-3-phosphate dehydrogenase [NAD(+)] to synthesize sn-glycerol 3-phosphate. Second, the mitochondrial outer membrane enzyme glycerol-3-phosphate acyltransferase esterifies an acyl-group to the sn-1 position of sn-glycerol 3-phosphate to form 1-acyl-sn-glycerol 3-phosphate (lysophosphatidic acid or LPA). Third, the enzyme 1-acyl-sn-glycerol-3-phosphate acyltransferase converts LPA into phosphatidic acid (PA or 1,2-diacyl-sn-glycerol 3-phosphate) by esterifying an acyl-group to the sn-2 position of the glycerol backbone. PA is then transferred to the inner mitochondrial membrane to continue cardiolipin synthesis. Fourth, magnesium-dependent phosphatidate cytidylyltransferase catalyzes the conversion of PA into CDP-diacylglycerol. Fifth, CDP-diacylglycerol--glycerol-3-phosphate 3-phosphatidyltransferase synthesizes phosphatidylglycerophosphate (PGP). Sixth, phosphatidylglycerophosphatase and protein-tyrosine phosphatase dephosphorylates PGP to form phosphatidylglycerol (PG). Last, cardiolipin synthase catalyzes the synthesis of cardiolipin by transferring a phosphatidyl group from a second CDP-diacylglycerol to PG. It requires a divalent metal cation cofactor.

## References
PMID 15057822, PMID 22673903, PMID 15489334, PMID 15632090